ModelinRefCondition_aicar_c (bgoli/cbmpy-dev): Ubiquinone and other pterpenoids biosynthesis
Organism: an organism or community that the file does not name
7 reactions.
The model file names no subsystems; reactions are grouped by the subsystem or pathway that their identifiers have in BiGG, VMH, KEGG or MetaCyc, so a group may be only a fragment of its pathway.

- 2 Oxidized ferredoxin + Phytyl diphosphate + 1,4-Dihydroxy-2-naphthoate -> H+ + CO2 + Diphosphate + 2 Reduced ferredoxin + Demethylphylloquinone in the cytosol. 1,4-dihydroxy-2-naphthoate phytyltransferase, no gene assigned.
- H+ + Homogentisate + Phytyl diphosphate -> CO2 + Diphosphate + 2-Methyl-6-phytylquinol in the cytosol. homogenitisate phytyltransferase (EC 2.5.1.115), no gene assigned.
- 2-Methyl-6-phytylquinol -> delta-Tocopherol in the cytosol. tocopherol cyclase (d) (EC 5.5.1.24), no gene assigned.
- S-Adenosyl-L-methionine + delta-Tocopherol <-> H+ + S-Adenosyl-L-homocysteine + beta-Tocopherol in the cytosol. tocopherol O-methyltransferase(2) (EC 2.1.1.95), no gene assigned.
- S-Adenosyl-L-methionine + 2-Methyl-6-phytylquinol <-> H+ + S-Adenosyl-L-homocysteine + 2,3-Dimethyl-5-phytylquinol in the cytosol. 2-methyl-6-phytylbenzoquinone methyltransferase (EC 2.1.1.295), no gene assigned.
- 2,3-Dimethyl-5-phytylquinol <-> gamma-Tocopherol in the cytosol. tocopherol cyclase (g) (EC 5.5.1.24), no gene assigned.
- S-Adenosyl-L-methionine + gamma-Tocopherol <-> H+ + S-Adenosyl-L-homocysteine + alpha-Tocopherol in the cytosol. tocopherol O-methyltransferase (EC 2.1.1.95), no gene assigned.